Heme synthesis in Pseudomonas aeruginosa 39016
Subsystem of AGORA2 Pseudomonas aeruginosa 39016, a genome-scale metabolic model of Pseudomonas aeruginosa 39016, version 2.01. It holds 9 reactions and 11 genes.
Reactions are grouped by the subsystem they have in other AGORA2 strains.

- Fe2+ + Protoporphyrin → 2 H+ + Protoheme in the cytoplasm. Ferrochelatase, Cytosol, encoded by PA39016_RS27000.
- Farnesyl diphosphate + H2O + Protoheme → Heme O + Diphosphate in the cytoplasm. Heme O synthase (EC 2.5.1.-), encoded by PA39016_RS00405 or PA39016_RS07280.
- L-Glutamate 1-semialdehyde ⇌ 5-Amino-4-oxopentanoate in the cytoplasm. glutamate-1-semialdehyde aminotransferase (EC 5.4.3.8), encoded by PA39016_RS22945.
- 2 5-Amino-4-oxopentanoate → 2 H2O + H+ + Porphobilinogen in the cytoplasm. Porphobilinogen Synthase (EC 4.2.1.24), encoded by PA39016_RS30220.
- H2O + 4 Porphobilinogen → Hydroxymethylbilane + 4 Ammonium in the cytoplasm. Hydroxymethylbilane Synthase (EC 2.5.1.61, 4.3.1.8), encoded by PA39016_RS30315.
- Hydroxymethylbilane → H2O + Uroporphyrinogen III in the cytoplasm. Uroporphyrinogen-Iii Synthase (EC 4.2.1.75), encoded by PA39016_RS30310 or WP_003085622.1 or PA39016_RS03965.
- 4 H+ + Uroporphyrinogen III → 4 CO2 + Coproporphyrinogen III in the cytoplasm. Uroporphyrinogen Decarboxylase (Uroporphyrinogen Iii) (EC 4.1.1.37), encoded by PA39016_RS29040.
- Coproporphyrinogen III + 2 H+ + O2 → 2 CO2 + 2 H2O + Protoporphyrinogen IX in the cytoplasm. Coproporphyrinogen Oxidase (O2 Required) (EC 1.3.3.3), encoded by PA39016_RS32060.
- UroporphyrinogenI + 4 H+ → 4 CO2 + Coproporphyrinogen I in the cytoplasm. uroporphyrinogen decarboxylase (uroporphyrinogen I) (EC 4.1.1.37), encoded by PA39016_RS29040.